menaquinol-7 biosynthesis in Stanieria cyanosphaera
Subsystem of Stanieria-Cyanosphaera (paromita98/RECONSTRUCTION-OF-GENOME-SCALE-METABOLIC-MODEL), a genome-scale metabolic model of Stanieria cyanosphaera. It holds 3 reactions.

1. rxn04674 (rxn04674_c0), EC 2.1.1.163
   S-Adenosyl-L-methionine + Demethylphylloquinone => H+ + S-Adenosyl-homocysteine + Vitamin K1  (cytosol)

2. S-adenosylmethione:2-demthylmenaquinole methyltransferase (menaquinone 8) (rxn08130_c0), EC 2.1.1.163
   S-Adenosyl-L-methionine + 2-Demethylmenaquinol 8 => H+ + S-Adenosyl-homocysteine + Menaquinol 8  (cytosol)

3. RXN-9220 (rxn25456_c0), EC 2.1.1.163
   S-Adenosyl-L-methionine + 2-[(2E,6E,10E,14E,18E)-3,7,11,15,19,23-hexamethyltetracosa-2,6,10,14,18,22-hexaen-1-yl]naphthalene-1,4-diol => H+ + S-Adenosyl-homocysteine + Menaquinol6  (cytosol)